iMM1415 (ImNotaGit/MTA): Pyruvate Metabolism
Organism: Mus musculus
27 reactions and 32 genes.

1. Acetyl-CoA hydrolase, EC 3.1.2.1
   Acetyl-CoA + H2O → Acetate + CoA + H+  (cytosol)
   Genes: Acot12

2. Acetone monooxygenase
   Acetone + H+ + NADPH + O2 → Acetol cytosol + H2O + NADP+  (cytosol)
   Genes: Cyp2e1

3. Acetol monooxygenase
   Acetol cytosol + H+ + NADPH + O2 → 2 H2O + Methylglyoxal + NADP+  (cytosol)
   Genes: Cyp2e1

4. Aldose reductase (methylglyoxal), EC 1.1.1, 1.1.1.-
   H+ + Methylglyoxal + NADPH → Acetol cytosol + NADP+  (cytosol)
   Genes: Akr1a1 or Akr7a5 or Akr1a1 or Akr1b1

5. Aldose reductase (acetol)
   Acetol cytosol + H+ + NADPH → (S)-Propane-1,2-diol + NADP+  (cytosol)
   Genes: Akr1a1 or Akr7a5 or Akr1a1 or Akr1b1

6. D-lactaldehyde dehydrogenase
   D-Lactaldehyde + NADP+ ⇌ H+ + Methylglyoxal + NADPH  (cytosol)
   Genes: Grhpr

7. D-Lactaldehyde:NADP+ 1-oxidoreductase
   H+ + Methylglyoxal + NADPH → D-Lactaldehyde + NADP+  (cytosol)
   Genes: Akr1a1 or Akr7a5 or Akr1a1 or Akr1b1

8. D-Lactaldehyde NAD+ oxidoreductase (glutathione-formylating)
   Reduced glutathione + D-Lactaldehyde + NAD+ ⇌ H+ + (R)-S-Lactoylglutathione + NADH  (cytosol)
   Genes: Adh5

9. Hydroxyacylglutathione hydrolase, EC 3.1.2.6
   H2O + (R)-S-Lactoylglutathione → Reduced glutathione + H+ + D-Lactate  (cytosol)
   Genes: Hagh or Haghl or Haghl

10. Lactoylglutathione lyase, EC 4.4.1.5
   Reduced glutathione + Methylglyoxal → (R)-S-Lactoylglutathione  (cytosol)
   Genes: Glo1

11. D-lactate dehydrogenase, EC 1.1.1.28
   D-Lactate + NAD+ ⇌ H+ + NADH + Pyruvate  (cytosol)
   Genes: Ldhd or Ldhd

12. Lactaldehyde dehydrogenase, EC 1.2.1.23, 1.2.1.3
   H2O + D-Lactaldehyde + NAD+ → 2 H+ + D-Lactate + NADH  (cytosol)
   Genes: Aldh3a1 or Aldh9a1 or Aldh1a2 or Aldh3a2 or 222 or Aldh1a2 or Aldh3b1 or Aldh1a1 or Aldh1a2 or Aldh7a1 or Aldh1a3

13. Lacaldehyde reductase (R-propane-1,2-diol forming), EC 1.1.1.77
   H+ + D-Lactaldehyde + NADH → (R)-Propane-1,2-diol + NAD+  (cytosol)
   Genes: Akr7a5

14. Propane-1,2-diol:NADP+ 1-oxidoreductase, EC 1.1.1
   H+ + D-Lactaldehyde + NADPH → (R)-Propane-1,2-diol + NADP+  (cytosol)
   Genes: Akr7a5 or Akr1b1 or Akr1a1 or Akr1a1

15. D-Lactaldehyde:NAD+ 1-oxidoreductase, EC 1.1.1.78, 1.1.1.79
   H+ + Methylglyoxal + NADH → D-Lactaldehyde + NAD+  (cytosol)
   Genes: Akr7a5

16. Hydroxyacylglutathione hydrolase  mitochondrial, EC 3.1.2.6
   H2O + (R)-S-Lactoylglutathione → Reduced glutathione + H+ + D-Lactate  (mitochondrion)
   Genes: Hagh

17. Lactaldehyde dehydrogenase, EC 1.2.1.22
   H2O + L-Lactaldehyde + NAD+ → 2 H+ + L-Lactate + NADH  (cytosol)
   Genes: Aldh3a1 or Aldh9a1 or Aldh1a2 or Aldh3a2 or 222 or Aldh1a2 or Aldh3b1 or Aldh1a1 or Aldh1a2 or Aldh7a1 or Aldh1a3

18. L-Lactate dehydrogenase, cytosolic/mitochondrial
   L-Lactate [cytosol] + 2 Ferricytochrome c [mitochondrion] → 2 H+ [cytosol] + Pyruvate [cytosol] + 2 Ferrocytochrome C [mitochondrion]
   Genes: Gm6685

19. Lactaldehyde dehydrogenase, mitochondrial, EC 1.2.1.23, 1.2.1.3
   H2O + D-Lactaldehyde + NAD+ → 2 H+ + D-Lactate + NADH  (mitochondrion)
   Genes: Aldh6a1 or Aldh5a1 or Aldh4a1 or Aldh18a1 or Aldh2 or Aldh5a1 or Aldh1b1 or Aldh4a1

20. Lactaldehyde dehydrogenase, mitochondrial, EC 1.2.1.22
   H2O + L-Lactaldehyde + NAD+ → 2 H+ + L-Lactate + NADH  (mitochondrion)
   Genes: Aldh6a1 or Aldh5a1 or Aldh4a1 or Aldh18a1 or Aldh2 or Aldh5a1 or Aldh1b1 or Aldh4a1

21. L-lactate dehydrogenase, mitochondria, EC 1.1.1.27
   L-Lactate + NAD+ ⇌ H+ + NADH + Pyruvate  (mitochondrion)
   Genes: Ldha

22. Pyruvate carboxylase, EC 6.4.1.1
   ATP C10H12N5O13P3 + Bicarbonate + Pyruvate → ADP C10H12N5O10P2 + H+ + Oxaloacetate + Phosphate  (mitochondrion)
   Genes: Pcx or Pcx

23. Malic enzyme  NAD   mitochondrial, EC 1.1.1.38, 1.1.1.39
   L-Malate + NAD+ → CO2 + NADH + Pyruvate  (mitochondrion)
   Genes: Me2

24. Malic enzyme (NADP), EC 1.1.1.40
   L-Malate + NADP+ → CO2 + NADPH + Pyruvate  (cytosol)
   Genes: Me1

25. Malic enzyme  NADP   mitochondrial, EC 1.1.1.40
   L-Malate + NADP+ → CO2 + NADPH + Pyruvate  (mitochondrion)
   Genes: Me2 or Me3

26. Methylglyoxal synthase, EC 4.2.3.3
   Dihydroxyacetone phosphate → Methylglyoxal + Phosphate  (cytosol)

27. Methyglyoxylate synthase 2 (from g3p)
   Glyceraldehyde 3-phosphate → Methylglyoxal + Phosphate  (cytosol)

Genes: Acot12, Cyp2e1, Akr1a1, Akr7a5, Akr1b1, Hagh, Haghl, Gm6685, Grhpr, Adh5, Aldh3a1, Aldh9a1, Aldh1a2, Aldh3a2, 222, Aldh3b1, Aldh1a1, Aldh7a1, Aldh1a3, Aldh6a1, Aldh5a1, Aldh4a1, Aldh18a1, Aldh2, Aldh1b1, Ldhd, Ldha, Glo1, Me2, Me1, Me3, Pcx